Cardiolipin Biosynthesis CL(13:0/13:0/i-15:0/20:0) (SMP0225380)

Organism: Homo sapiens
Category: Metabolite Pathway / Metabolic

Summary:
Cardiolipin (CL) is an important component of the inner mitochondrial membrane where it constitutes about 20% of the total lipid composition. It is essential for the optimal function of numerous enzymes that are involved in mitochondrial energy metabolism (Wikipedia). Cardiolipin biosynthesis occurs mainly in the mitochondria, but there also exists an alternative synthesis route for CDP-diacylglycerol that takes place in the endoplasmic reticulum. This second route may supplement this pathway. All membrane-localized enzymes are coloured dark green in the image. First, dihydroxyacetone phosphate (or glycerone phosphate) from glycolysis is used by the cytosolic enzyme glycerol-3-phosphate dehydrogenase [NAD(+)] to synthesize sn-glycerol 3-phosphate. Second, the mitochondrial outer membrane enzyme glycerol-3-phosphate acyltransferase esterifies an acyl-group to the sn-1 position of sn-glycerol 3-phosphate to form 1-acyl-sn-glycerol 3-phosphate (lysophosphatidic acid or LPA). Third, the enzyme 1-acyl-sn-glycerol-3-phosphate acyltransferase converts LPA into phosphatidic acid (PA or 1,2-diacyl-sn-glycerol 3-phosphate) by esterifying an acyl-group to the sn-2 position of the glycerol backbone. PA is then transferred to the inner mitochondrial membrane to continue cardiolipin synthesis. Fourth, magnesium-dependent phosphatidate cytidylyltransferase catalyzes the conversion of PA into CDP-diacylglycerol. Fifth, CDP-diacylglycerol--glycerol-3-phosphate 3-phosphatidyltransferase synthesizes phosphatidylglycerophosphate (PGP). Sixth, phosphatidylglycerophosphatase and protein-tyrosine phosphatase dephosphorylates PGP to form phosphatidylglycerol (PG). Last, cardiolipin synthase catalyzes the synthesis of cardiolipin by transferring a phosphatidyl group from a second CDP-diacylglycerol to PG. It requires a divalent metal cation cofactor.

Proteins:
Glycerol-3-phosphate dehydrogenase [NAD(+)], cytoplasmic (GPD1, P21695); 1-Acyl-sn-glycerol-3-phosphate acyltransferase epsilon (AGPAT5, Q9NUQ2); Phosphatidate cytidylyltransferase 2 (CDS2, O95674); CDP-diacylglycerol--glycerol-3-phosphate 3-phosphatidyltransferase, mitochondrial (PGS1, Q32NB8); Phosphatidylglycerophosphatase and protein-tyrosine phosphatase 1 (PTPMT1, Q8WUK0); Cardiolipin synthase (CRLS1, Q9UJA2); Glycerol-3-phosphate acyltransferase

Genes in the diagram:
GPAM

Metabolites:
Coenzyme A; Cytidine monophosphate; Cytidine triphosphate; Dihydroxyacetone phosphate; Glycerol 3-phosphate; Hydrogen Ion; NAD; NADH; PG(16:0/16:0); Phosphate; Pyrophosphate; Tridecanoyl-CoA; Water

Reactions among these elements:
1. Dihydroxyacetone phosphate + NADH => Glycerol 3-phosphate + NAD; catalyst: Glycerol-3-phosphate dehydrogenase [NAD(+)], cytoplasmic (GPD1)

References:
PMID 16678169, PMID 21173190, PMID 22409430, PMID 16460752, PMID 24549054, PMID 7772607, PMID 14702039, PMID 17974005